Pentose phosphate pathway in an organism or community that the file does not name
Subsystem of SRR9275011.asm1 (Gibbons-Lab/2021_microbiome_course_data), a genome-scale metabolic model of an organism or community that the file does not name. It holds 14 reactions and 12 genes.
The model file names no subsystems; reactions are grouped by the subsystem or pathway that their identifiers have in BiGG, VMH, KEGG or MetaCyc, so a group may be only a fragment of its pathway.

- Sedoheptulose 1,7-bisphosphate <-> Dihydroxyacetone phosphate + D-Erythrose 4-phosphate in the cytosol. Sedoheptulose 1,7-bisphosphate D-glyceraldehyde-3-phosphate-lyase (EC 4.1.2.13), encoded by k141_86_11.
- Glyceraldehyde 3-phosphate + Sedoheptulose 7-phosphate <-> D-Erythrose 4-phosphate + D-Fructose 6-phosphate in the cytosol. Transaldolase (EC 2.2.1.2), encoded by k141_92_19.
- D-Erythrose 4-phosphate + D-Xylulose 5-phosphate <-> D-Fructose 6-phosphate + Glyceraldehyde 3-phosphate in the cytosol. Transketolase (EC 2.2.1.1), encoded by k141_92_18.
- Alpha-D-Ribose 5-phosphate + D-Xylulose 5-phosphate <-> Glyceraldehyde 3-phosphate + Sedoheptulose 7-phosphate in the cytosol. Transketolase (EC 2.2.1.1), encoded by k141_92_18.
- D-Glucose 6-phosphate + NADP+ <-> 6-phospho-D-glucono-1,5-lactone + H+ + NADPH in the cytosol. Glucose 6-phosphate dehydrogenase (EC 1.1.1.363, 1.1.1.49), encoded by k141_80_6.
- 6-phospho-D-glucono-1,5-lactone + H2O -> 6-Phospho-D-gluconate + H+ in the cytosol. 6-phosphogluconolactonase (EC 3.1.1.31), encoded by k141_32_55 or k141_80_4 or k141_80_6.
- 6-Phospho-D-gluconate -> 2-Dehydro-3-deoxy-D-gluconate 6-phosphate + H2O in the cytosol. 6-phosphogluconate dehydratase (EC 4.2.1.12), encoded by k141_84_66.
- 2-Dehydro-3-deoxy-D-gluconate 6-phosphate -> Glyceraldehyde 3-phosphate + Pyruvate in the cytosol. 2-dehydro-3-deoxy-phosphogluconate aldolase (EC 4.1.2.14, 4.1.2.55), no gene assigned.
- 6-Phospho-D-gluconate + NADP+ -> CO2 + NADPH + D-Ribulose 5-phosphate in the cytosol. Phosphogluconate dehydrogenase (EC 1.1.1.351, 1.1.1.44), encoded by k141_80_3.
- D-Ribulose 5-phosphate <-> D-Xylulose 5-phosphate in the cytosol. Ribulose 5-phosphate 3-epimerase (EC 5.1.3.1), encoded by k141_6_8.
- Phosphate + D-Xylulose 5-phosphate -> Acetyl phosphate + Glyceraldehyde 3-phosphate + H2O in the cytosol. Phosphoketolase (xylulose-5-phosphate utilizing), encoded by k141_52_6.
- Alpha-D-Ribose 5-phosphate <-> D-Ribulose 5-phosphate in the cytosol. Ribose-5-phosphate isomerase (EC 5.3.1.6), encoded by k141_69_62.
- D-Glucose 6-phosphate <-> Beta D glucose 6 phosphate in the cytosol. Glucose 6 phosphate isomerase (EC 5.1.3.15, 5.3.1.9), encoded by k141_79_31.
- Beta D glucose 6 phosphate + NADP+ -> 6-phospho-D-glucono-1,5-lactone + H+ + NADPH in the cytosol. Beta-D-Glucose-6-phosphate NADP+ 1-oxoreductase (EC 1.1.1.363, 1.1.1.49), encoded by k141_80_6.

Genes: k141_84_66, k141_86_11, k141_80_6, k141_79_31, k141_80_3, k141_32_55, k141_80_4, k141_52_6, k141_6_8, k141_69_62, k141_92_19, k141_92_18